Oxford Tomato Core Model (corihart/Thesis_code): choline biosynthesis I
Organism: an organism or community that the file does not name
4 reactions.

1. RXN-5641:NIL
   SER + PROTON => ETHANOL-AMINE + CARBON-DIOXIDE  (c_00)

2. ETHANOLAMINE-KINASE-RXN:Ethanolamine kinase, EC 2.7.1.82
   0.35 aATP + 0.65 ATP + ETHANOL-AMINE => 0.87 PHOSPHORYL-ETHANOLAMINE + 0.13 PHOSPHORYL-ETHANOLAMINE + 0.5 ADP + 0.72 PROTON + 0.5 aADP  (c_00)

3. RXN-5641:NIL
   SER + PROTON => ETHANOL-AMINE + CARBON-DIOXIDE  (c_12)

4. ETHANOLAMINE-KINASE-RXN:Ethanolamine kinase, EC 2.7.1.82
   0.35 aATP + 0.65 ATP + ETHANOL-AMINE => 0.87 PHOSPHORYL-ETHANOLAMINE + 0.13 PHOSPHORYL-ETHANOLAMINE + 0.5 ADP + 0.72 PROTON + 0.5 aADP  (c_12)